One subsystem of AGORA2 Escherichia coli KTE74, a genome-scale metabolic model of Escherichia coli KTE74, version 2.01: 43 reactions and 63 genes.

- 1-Pyrroline-4-hydroxy-2-carboxylate + Water + proton ⇌ 2,5-Dioxopentanoate + Ammonium in the cytosol. 1-Pyrroline-4-hydroxy-2-carboxylate aminohydrolase (decyclizing) (EC 3.5.4.22), encoded by A1UK_RS20915.
- 5-Deoxyadenosine + Water → 5-deoxyribose + Adenine in the cytosol. 5-deoxyadenosine nuclosidase, no gene assigned.
- trans-Aconitate + S-Adenosyl-L-methionine → E-3-carboxy-2-pentenedioate 6-methyl ester + S-Adenosyl-L-homocysteine in the cytosol. Trans-aconitate methyltransferase (EC 2.1.1.144), encoded by A1UK_RS15135 or WP_001286535.1.
- S-Adenosyl-L-methionine + [Myeline basic protein] L-arginine ⇌ S-Adenosyl-L-homocysteine + proton + [Myeline basic protein] N(omega)-methyl-L-arginine in the cytosol. S-Adenosyl-L-methionine:[myelin-basic-protein]-arginine N-omega methyltransferase, encoded by WP_001572176.1.
- N(2)-acetyl-L-ornithine + 2-Oxoglutarate ⇌ 2-acetamido-5-oxopentanoate + L-glutamate in the cytosol. acetylornithine transaminase (EC 2.6.1.11), encoded by 1182681.3.4568_7.peg.
- ATP + L-glutamate → ADP + L-Glutamate 5-phosphate in the cytosol. glutamate 5-kinase (EC 2.7.2.11), encoded by 1182681.3.435.peg.
- L-Glutamate 5-phosphate + proton + Nicotinamide adenine dinucleotide phosphate - reduced ⇌ L-Glutamate 5-semialdehyde + Nicotinamide adenine dinucleotide phosphate + hydrogenphosphate in the cytosol. Glutamate-5-semialdehyde dehydrogenase, reversible (EC 1.2.1.41), encoded by 1182681.3.436.peg.
- N(2)-acetyl-L-ornithine + L-glutamate ⇌ N-acetyl-L-glutamate(2-) + Ornithine in the cytosol. ornithine transacetylase (EC 2.3.1.35), encoded by 1182681.3.4567_17.peg.
- N-acetyl-L-glutamate(2-) + ATP → N-acetyl-L-gamma-glutamyl phosphate(3-) + ADP in the cytosol. acetylglutamate kinase (EC 2.7.2.8), encoded by (A1UK_RS02260 or WP_012602482.1) or (WP_012602482.1 or A1UK_RS02260).
- 4-Aminobutanoate + L-arginine ⇌ 4-Guanidinobutanoate + Ornithine in the cytosol. L-Arginine:glycine amidinotransferase, encoded by A1UK_RS22895 or A1UK_RS02320 or A1UK_RS10300 or A1UK_RS18780.
- S-Adenosyl-L-methionine + proton → S-Adenosylmethioninamine + Carbon dioxide in the cytosol. Adenosylmethionine Decarboxylase (EC 4.1.1.50), encoded by A1UK_RS22320.
- Allophanate + Water + 3 proton → 2 Carbon dioxide + 2 Ammonium in the cytosol. allophanate hydrolase (EC 3.5.1.54), encoded by A1UK_RS19355 and A1UK_RS19360.
- 4-Guanidinobutanamide + Water → 4-Guanidinobutanoate + Ammonium in the cytosol. amidase (EC 3.5.1.4), encoded by A1UK_RS21855.
- Water + 2-Phenylacetamide → Ammonium + phenylacetate in the cytosol. amidase (EC 3.5.1.4), encoded by A1UK_RS21855.
- Acetamide + Water → Acetate + Ammonium in the cytosol. amidase (EC 3.5.1.4), encoded by A1UK_RS21855.
- Acrylamide + Water → acrylate + Ammonium in the cytosol. amidase (EC 3.5.1.4), encoded by A1UK_RS21855.
- L-arginine + proton → agmatinium(2+) + Carbon dioxide in the cytosol. arginine decarboxylase (EC 4.1.1.19), encoded by A1UK_RS01405 or A1UK_RS07955 or (WP_000978648.1 or WP_001295380.1).
- agmatinium(2+) + Water → Putrescine + Urea in the cytosol. agmatinase (EC 3.5.3.11), encoded by WP_000105566.1 or A1UK_RS07965.
- Putrescine + Spermidine ⇌ trimethylenediaminium + Homospermidine in the cytosol. Spermidine:putrescine 4-aminobutyltransferase, encoded by WP_001572159.1 or A1UK_RS02365.
- 2 Putrescine ⇌ Homospermidine + Ammonium in the cytosol. Putrescine:putrescine 4-aminobutyltransferase (ammonia-forming), encoded by A1UK_RS02365 or WP_001572159.1.
- 2-Oxoglutarate + Putrescine → 4-Aminobutanal + L-glutamate in the cytosol. Putrescine Transaminase (EC 2.6.1.29), encoded by WP_032142886.1 or A1UK_RS06895.
- L-arginine ⇌ D-arginine in the cytosol. Arginine racemase, encoded by A1UK_RS10805 or A1UK_RS02815.
- L-arginine + Succinyl-CoA → Coenzyme A + proton + N2-Succinyl-L-arginine in the cytosol. Arginine succinyltransferase (EC 2.3.1.109), encoded by WP_001571523.1 or A1UK_RS13860.
- 2 Water + 2 proton + N2-Succinyl-L-arginine → Carbon dioxide + 2 Ammonium + N2-Succinyl-L-ornithine in the cytosol. Succinylarginine dihydrolase (EC 2.6.1.69), encoded by A1UK_RS13870 or WP_000994956.1.
- 2-Oxoglutarate + N2-Succinyl-L-ornithine → L-glutamate + N2-Succinyl-L-glutamate 5-semialdehyde in the cytosol. Succinylornithine transaminase (EC 2.6.1.81), encoded by A1UK_RS13855.
- Water + Nicotinamide adenine dinucleotide + N2-Succinyl-L-glutamate 5-semialdehyde → 2 proton + Nicotinamide adenine dinucleotide - reduced + N2-Succinyl-L-glutamate in the cytosol. Succinylglutamic semialdehyde dehydrogenase (EC 1.2.1.71), encoded by A1UK_RS13865.
- Water + N2-Succinyl-L-glutamate → L-glutamate + Succinate in the cytosol. Succinylglutamate desuccinylase (EC 3.5.1.96), encoded by (WP_000368502.1 or A1UK_RS13875) or (A1UK_RS13875 or WP_000368502.1).
- ATP + Carbon dioxide + Ammonium → ADP + Carbamoyl phosphate + 2 proton in the cytosol. Carbamate kinase, encoded by A1UK_RS02945 or WP_000240546.1 or A1UK_RS20355 or WP_000855404.1.
- N(2)-acetyl-L-ornithine + Carbamoyl phosphate → N-Acetyl-L-citrulline + hydrogenphosphate in the cytosol. N-acetylornithine carbamoyltransferase (EC 2.1.3.9), encoded by WP_000098632.1 or A1UK_RS10295 or A1UK_RS08010 or WP_000087280.1.
- creatinine + Water + proton ⇌ N-Methylhydantoin + Ammonium in the cytosol. Creatinine iminohydrolase, encoded by WP_001571344.1 or A1UK_RS16090.
- 2-Oxoglutarate + erythro-4-hydroxy-L-glutamate(1-) → 4-hydroxy-2-oxoglutarate(2-) + L-glutamate in the cytosol. L-Erythro-4-Hydroxyglutamate:2-Oxoglutarate Aminotransferase (EC 2.6.1.1), encoded by A1UK_RS17955 or WP_000462687.1.
- 4-hydroxy-2-oxoglutarate(2-) ⇌ glyoxylate + Pyruvate in the cytosol. 2-dehydro-3-deoxy-phosphogluconate aldolase (EC 4.1.2.14), encoded by ((A1UK_RS13360 or A1UK_RS08000) and A1UK_RS13360) or (A1UK_RS13360 or A1UK_RS08000).
- gamma-glutamyl-gamma-butyraldehyde + Water + Nicotinamide adenine dinucleotide phosphate ⇌ gamma-glutamyl-gamma aminobutyric acid + 2 proton + Nicotinamide adenine dinucleotide phosphate - reduced in the cytosol. gamma-glutamyl-gamma aminobutyric acid dehydrogenase (EC 1.2.1.-), encoded by A1UK_RS15950 or (WP_000799956.1 or WP_001289165.1 or A1UK_RS05190).
- gamma-glutamyl-gamma-butyraldehyde + Water + Nicotinamide adenine dinucleotide ⇌ gamma-glutamyl-gamma aminobutyric acid + 2 proton + Nicotinamide adenine dinucleotide - reduced in the cytosol. Gamma-glutamyl-gamma aminobutyric acid dehydrogenase, NAD (EC 1.2.1.-), encoded by A1UK_RS15950 or (WP_001289165.1 or A1UK_RS05190 or WP_000799956.1).
- 5-Methylthioadenosine + Water → 5-Methylthio-D-ribose + Adenine in the cytosol. methylthioadenosine nucleosidase (EC 3.2.2.16), encoded by A1UK_RS22120 and A1UK_RS22120.
- Nicotinamide adenine dinucleotide phosphate + L-proline ⇌ 1-Pyrroline-5-carboxylate + 2 proton + Nicotinamide adenine dinucleotide phosphate - reduced in the cytosol. L-ProlineNADP+ 5-oxidoreductase (EC 1.5.1.2), encoded by WP_001571012.1 or A1UK_RS21070.
- Nicotinamide adenine dinucleotide + L-proline → 1-Pyrroline-5-carboxylate + 2 proton + Nicotinamide adenine dinucleotide - reduced in the cytosol. L-ProlineNAD+ 5-Oxidoreductase (EC 1.5.1.2, 1.5.99.8), encoded by A1UK_RS21070 or WP_001571012.1.
- Flavin adenine dinucleotide oxidized + L-proline → 1-Pyrroline-5-carboxylate + Flavin adenine dinucleotide reduced + proton in the cytosol. Proline Dehydrogenase (EC 1.5.-.-, 1.5.99.8), encoded by A1UK_RS17565.
- trans-4-hydroxy-L-proline + Flavin adenine dinucleotide oxidized ⇌ L-1-Pyrroline-3-hydroxy-5-carboxylate + Flavin adenine dinucleotide reduced + proton in the cytosol. Proline dehydrogenase (trans-4-Hydroxy-L-proline) (EC 1.5.99.8), encoded by A1UK_RS17565.
- Glutathionylspermidine + Water → Reduced glutathione + Spermidine in the cytosol. Glutathionylspermidine amidase (EC 3.5.1.78), encoded by A1UK_RS07330.
- ATP + Reduced glutathione + Spermidine → ADP + Glutathionylspermidine + proton + hydrogenphosphate in the cytosol. Glutathionylspermidine synthetase (EC 6.3.1.8), encoded by A1UK_RS07330.
- Acetyl-CoA + Spermidine → N(1)-acetylspermidinium(2+) + Coenzyme A + proton in the cytosol. Spermidine acetyltransferase (EC 2.3.1.57), encoded by WP_001138584.1 or A1UK_RS14695.
- Acetyl-CoA + Spermidine → Coenzyme A + proton + N(8)-acetylspermidinium(2+) in the cytosol. Spermidine acetyltransferase (N8) (EC 2.3.1.57, 2.6.1.29), encoded by A1UK_RS14695 or WP_001138584.1.

Genes: A1UK_RS20915, A1UK_RS02260, WP_012602482.1, WP_000098632.1, A1UK_RS10295, A1UK_RS08010, WP_000087280.1, A1UK_RS15135, WP_001286535.1, 1182681.3.4568_7.peg, A1UK_RS22320, WP_000105566.1, A1UK_RS07965, A1UK_RS19355, A1UK_RS19360, A1UK_RS21855, A1UK_RS22895, A1UK_RS02320, A1UK_RS10300, A1UK_RS18780, A1UK_RS01405, A1UK_RS07955, WP_000978648.1, WP_001295380.1, A1UK_RS10805, A1UK_RS02815, WP_001571523.1, A1UK_RS13860, A1UK_RS02945, WP_000240546.1, A1UK_RS20355, WP_000855404.1, WP_001571344.1, A1UK_RS16090, A1UK_RS13360, A1UK_RS08000, A1UK_RS17955, WP_000462687.1, 1182681.3.436.peg, A1UK_RS15950, WP_000799956.1, WP_001289165.1, A1UK_RS05190, 1182681.3.435.peg, A1UK_RS07330, WP_001572176.1, A1UK_RS22120, 1182681.3.4567_17.peg, WP_001571012.1, A1UK_RS21070, A1UK_RS17565, WP_001572159.1, A1UK_RS02365, WP_032142886.1, A1UK_RS06895, A1UK_RS13870, WP_000994956.1, WP_000368502.1, A1UK_RS13875, A1UK_RS13865, A1UK_RS13855, WP_001138584.1, A1UK_RS14695

Subsystem: Arginine and proline metabolism